A KEGG organism pathway
Organism: Geobacillus sp. JS12 (Prokaryotes > Bacteria > Bacilli > Geobacillus)
The steps and any description are KEGG's general ones. This genome's genes are matched to them by orthology.

## Reaction sequence 1
1) 3,4-Dihydroxyphenylacetate => 2-Hydroxy-5-carboxymethylmuconate semialdehyde. 3,4-Dihydroxyphenylacetate + Oxygen <=> 2-Hydroxy-5-carboxymethylmuconate semialdehyde (R03303, EC 1.13.11.15). Catalysed by 3,4-dihydroxyphenylacetate 2,3-dioxygenase: A0V43_04670.
2) 2-Hydroxy-5-carboxymethylmuconate semialdehyde => 5-Carboxymethyl-2-hydroxymuconate. 2-Hydroxy-5-carboxymethylmuconate semialdehyde + NAD+ + H2O <=> 5-Carboxymethyl-2-hydroxymuconate + NADH + H+ (R04418, EC 1.2.1.60). Catalysed by 5-carboxymethyl-2-hydroxymuconic-semialdehyde dehydrogenase: A0V43_12990.
3) 5-Carboxymethyl-2-hydroxymuconate <=> 5-Carboxy-2-oxohept-3-enedioate (R04379, EC 5.3.3.10). Catalysed by 5-carboxymethyl-2-hydroxymuconate isomerase: A0V43_12995.
4) 5-Carboxy-2-oxohept-3-enedioate => 2-Hydroxyhepta-2,4-dienedioate. 5-Carboxy-2-oxohept-3-enedioate <=> 2-Hydroxyhepta-2,4-dienedioate + CO2 (R04380, EC 4.1.1.68). Catalysed by 5-oxopent-3-ene-1,2,5-tricarboxylate decarboxylase / 2-hydroxyhepta-2,4-diene-1,7-dioate isomerase: A0V43_13000, A0V43_13005.
5) 2-Hydroxyhepta-2,4-dienedioate => 2-Oxohept-3-enedioate. 2-Oxohept-3-enedioate <=> 2-Hydroxyhepta-2,4-dienedioate (R04134, EC 5.3.3.-). Catalysed by 5-oxopent-3-ene-1,2,5-tricarboxylate decarboxylase / 2-hydroxyhepta-2,4-diene-1,7-dioate isomerase: A0V43_13000, A0V43_13005.

## Further reactions
* 2-Hydroxymuconate <=> gamma-Oxalocrotonate (R03966, EC 5.3.2.6). Catalysed by 4-oxalocrotonate tautomerase: A0V43_04665, A0V43_14720.
* gamma-Oxalocrotonate => 2-Hydroxy-2,4-pentadienoate. gamma-Oxalocrotonate <=> 2-Hydroxy-2,4-pentadienoate + CO2 (R02602, EC 4.1.1.77). Catalysed by 2-oxo-3-hexenedioate decarboxylase: A0V43_04660.
* Acetaldehyde => Acetyl-CoA. Acetaldehyde + CoA + NAD+ <=> Acetyl-CoA + NADH + H+ (R00228, EC 1.2.1.10). Catalysed by acetaldehyde dehydrogenase: A0V43_04650.
* 2-Hydroxy-5-methyl-cis,cis-muconate <=> 2-Oxo-5-methyl-cis-muconate (R05389, EC 5.3.2.6). Catalysed by 4-oxalocrotonate tautomerase: A0V43_04665, A0V43_14720.
* 2-Oxo-5-methyl-cis-muconate => 2-Hydroxy-cis-hex-2,4-dienoate. 2-Oxo-5-methyl-cis-muconate <=> 2-Hydroxy-cis-hex-2,4-dienoate + CO2 (R05374, EC 4.1.1.77). Catalysed by 2-oxo-3-hexenedioate decarboxylase: A0V43_04660.
* trans-3-Hydroxycinnamate => trans-2,3-Dihydroxycinnamate. trans-3-Hydroxycinnamate + Oxygen + NADH + H+ <=> trans-2,3-Dihydroxycinnamate + H2O + NAD+ (R06787, EC 1.14.13.127). Catalysed by 3-(3-hydroxy-phenyl)propionate hydroxylase: A0V43_04615, A0V43_04720.
* 3-(3-Hydroxyphenyl)propanoic acid => 3-(2,3-Dihydroxyphenyl)propanoate. 3-(3-Hydroxyphenyl)propanoic acid + Oxygen + NADH + H+ <=> 3-(2,3-Dihydroxyphenyl)propanoate + H2O + NAD+ (R06786, EC 1.14.13.127). Catalysed by 3-(3-hydroxy-phenyl)propionate hydroxylase: A0V43_04615, A0V43_04720.
* 1-Hydroxymethylnaphthalene => 1-Naphthaldehyde. 1-Hydroxymethylnaphthalene + NAD+ <=> 1-Naphthaldehyde + NADH + H+ (R06917, EC 1.1.1.1). Catalysed by S-(hydroxymethyl)glutathione dehydrogenase / alcohol dehydrogenase: A0V43_02010, A0V43_11780; alcohol dehydrogenase, propanol-preferring: A0V43_01045.
* (2-Naphthyl)methanol => 2-Naphthaldehyde. (2-Naphthyl)methanol + NAD+ <=> 2-Naphthaldehyde + NADH + H+ (R06927, EC 1.1.1.1). Catalysed by S-(hydroxymethyl)glutathione dehydrogenase / alcohol dehydrogenase: A0V43_02010, A0V43_11780; alcohol dehydrogenase, propanol-preferring: A0V43_01045.

This pathway is Degradation of aromatic compounds - Geobacillus sp. JS12.
KEGG pathway gej01220
Class: Pathway map

## Modules complete in this genome
* Homoprotocatechuate degradation, homoprotocatechuate => 2-oxohept-3-enedioate (M00533)
